Amino sugar and nucleotide sugar metabolism - Enterobacter hormaechei subsp. hoffmannii ECNIH3
KEGG pathway ecla00520
Organism: Enterobacter hormaechei subsp. hoffmannii ECNIH3 (Prokaryotes > Bacteria > Enterobacteria > Enterobacter)
Derived from the reference map by orthology, which does not show that the pathway is active here.
Class: Metabolism > Glycan biosynthesis and metabolism

## UDP-MurNAc biosynthesis, Fru-6P => UDP-MurNAc (module M00995, complete in this genome)
(1) D-Fructose 6-phosphate => D-Glucosamine 6-phosphate. L-Glutamine + D-Fructose 6-phosphate <=> L-Glutamate + D-Glucosamine 6-phosphate (R00768, EC 2.6.1.16). Catalysed by glutamine---fructose-6-phosphate transaminase (isomerizing): ECNIH3_00135.
(2) D-Glucosamine 6-phosphate <=> alpha-D-Glucosamine 1-phosphate. alpha-D-Glucosamine 1-phosphate <=> D-Glucosamine 6-phosphate (R02060, EC 5.4.2.10). Catalysed by phosphoglucosamine mutase: glmM (ECNIH3_19380), ECNIH3_23425.
(3) alpha-D-Glucosamine 1-phosphate => N-Acetyl-alpha-D-glucosamine 1-phosphate. Acetyl-CoA + alpha-D-Glucosamine 1-phosphate <=> CoA + N-Acetyl-alpha-D-glucosamine 1-phosphate (R05332, EC 2.3.1.157). Catalysed by bifunctional UDP-N-acetylglucosamine pyrophosphorylase / glucosamine-1-phosphate N-acetyltransferase: glmU (ECNIH3_00130).
(4) N-Acetyl-alpha-D-glucosamine 1-phosphate => UDP-N-acetyl-alpha-D-glucosamine. UTP + N-Acetyl-alpha-D-glucosamine 1-phosphate <=> Diphosphate + UDP-N-acetyl-alpha-D-glucosamine (R00416, EC 2.7.7.23). Catalysed by bifunctional UDP-N-acetylglucosamine pyrophosphorylase / glucosamine-1-phosphate N-acetyltransferase: glmU.
(5) UDP-N-acetyl-alpha-D-glucosamine => UDP-N-acetyl-3-(1-carboxyvinyl)-D-glucosamine. Phosphoenolpyruvate + UDP-N-acetyl-alpha-D-glucosamine <=> UDP-N-acetyl-3-(1-carboxyvinyl)-D-glucosamine + Orthophosphate (R00660, EC 2.5.1.7). Catalysed by UDP-N-acetylglucosamine 1-carboxyvinyltransferase: ECNIH3_19455.
(6) UDP-N-acetyl-3-(1-carboxyvinyl)-D-glucosamine => UDP-N-acetylmuramate. UDP-N-acetylmuramate + NAD+ <=> UDP-N-acetyl-3-(1-carboxyvinyl)-D-glucosamine + NADH + H+ (R03191, EC 1.3.1.98). Catalysed by UDP-N-acetylmuramate dehydrogenase: murB (ECNIH3_21060). Alternatively: UDP-N-acetylmuramate + NADP+ <=> UDP-N-acetyl-3-(1-carboxyvinyl)-D-glucosamine + NADPH + H+ (R03192, EC 1.3.1.98). Catalysed by UDP-N-acetylmuramate dehydrogenase: murB.

## UDP-Glc biosynthesis, Glc => UDP-Glc (module M00549, complete in this genome)
(1) alpha-D-Glucose => alpha-D-Glucose 6-phosphate. ATP + alpha-D-Glucose <=> ADP + alpha-D-Glucose 6-phosphate (R01786, EC 2.7.1.2). Catalysed by glucokinase: glk (ECNIH3_15355).
(2) alpha-D-Glucose 6-phosphate <=> D-Glucose 1-phosphate. D-Glucose 1-phosphate <=> alpha-D-Glucose 6-phosphate (R00959, EC 5.4.2.2). Catalysed by phosphoglucomutase: ECNIH3_06295.
(3) D-Glucose 1-phosphate <=> UDP-glucose. UTP + D-Glucose 1-phosphate <=> Diphosphate + UDP-glucose (R00289, EC 2.7.7.9). Catalysed by UTP--glucose-1-phosphate uridylyltransferase: ECNIH3_11985, ECNIH3_14095.

## GDP-Man biosynthesis, Fru-6P => GDP-Man (module M01000, complete in this genome)
(1) D-Fructose 6-phosphate <=> D-Mannose 6-phosphate. D-Mannose 6-phosphate <=> D-Fructose 6-phosphate (R00772, EC 5.3.1.8). Catalysed by mannose-6-phosphate isomerase: ECNIH3_09545.
(2) D-Mannose 6-phosphate <=> D-Mannose 1-phosphate (R01818, EC 5.4.2.8). Catalysed by phosphomannomutase: ECNIH3_14085, ECNIH3_14125.
(3) D-Mannose 1-phosphate <=> GDP-mannose. GTP + D-Mannose 1-phosphate <=> Diphosphate + GDP-mannose (R00885, EC 2.7.7.13). Catalysed by mannose-1-phosphate guanylyltransferase: cpsB (ECNIH3_14090), cpsB (ECNIH3_14130).

## UDP-Gal biosynthesis, Gal => UDP-Gal (module M00554, complete in this genome)
(1) alpha-D-Galactose => alpha-D-Galactose 1-phosphate. ATP + alpha-D-Galactose <=> ADP + alpha-D-Galactose 1-phosphate (R01092, EC 2.7.1.6). Catalysed by galactokinase: ECNIH3_06550.
(2) alpha-D-Galactose 1-phosphate <=> UDP-alpha-D-galactose. UDP-glucose + alpha-D-Galactose 1-phosphate <=> D-Glucose 1-phosphate + UDP-alpha-D-galactose (R00955, EC 2.7.7.12). Catalysed by UDPglucose--hexose-1-phosphate uridylyltransferase: ECNIH3_06555.

## UDP-GlcA/GalA biosynthesis, UDP-Glc => UDP-GlcA => UDP-GalA (module M00999, complete in this genome)
(1) UDP-glucose => UDP-glucuronate. UDP-glucose + H2O + 2 NAD+ <=> UDP-glucuronate + 2 NADH + 2 H+ (R00286, EC 1.1.1.22). Catalysed by UDPglucose 6-dehydrogenase: ECNIH3_14015.
(2) UDP-glucuronate <=> UDP-D-galacturonate (R01385, EC 5.1.3.6). Catalysed by UDP-glucuronate 4-epimerase: ECNIH3_14010.

## Further reactions
  1,6-Anhydro-N-acetyl-beta-muramate => N-Acetylmuramic acid 6-phosphate. ATP + 1,6-Anhydro-N-acetyl-beta-muramate + H2O <=> ADP + N-Acetylmuramic acid 6-phosphate (R12755, EC 2.7.1.170). Catalysed by anhydro-N-acetylmuramic acid kinase: anmK (ECNIH3_09430).
  N-Acetyl-D-glucosamine => N-Acetyl-D-glucosamine 6-phosphate. ATP + N-Acetyl-D-glucosamine <=> ADP + N-Acetyl-D-glucosamine 6-phosphate (R01201, EC 2.7.1.59). Catalysed by N-acetylglucosamine kinase: ECNIH3_08375.
  UDP-glucose <=> UDP-alpha-D-galactose (R00291, EC 5.1.3.2). Catalysed by UDP-glucose 4-epimerase: ECNIH3_06560.
  D-Glucosamine 6-phosphate => D-Fructose 6-phosphate. D-Glucosamine 6-phosphate + H2O <=> D-Fructose 6-phosphate + Ammonia (R00765, EC 3.5.99.6). Catalysed by glucosamine-6-phosphate deaminase: nagB (ECNIH3_06245).
  UDP-N-acetyl-alpha-D-glucosamine <=> UDP-N-acetyl-D-mannosamine (R00420, EC 5.1.3.14). Catalysed by UDP-N-acetylglucosamine 2-epimerase (non-hydrolysing): ECNIH3_01000.
  Chitin => N-Acetyl-D-glucosamine. Chitin + H2O <=> N-Acetyl-D-glucosamine + Chitin (R01206, EC 3.2.1.14). Catalysed by chitinase: ECNIH3_07285, ECNIH3_08600.
  N-Acetyl-D-mannosamine 6-phosphate <=> N-Acetyl-D-glucosamine 6-phosphate. N-Acetyl-D-glucosamine 6-phosphate <=> N-Acetyl-D-mannosamine 6-phosphate (R02087, EC 5.1.3.9). Catalysed by N-acylglucosamine-6-phosphate 2-epimerase: ECNIH3_17095.
  N-Acetyl-D-glucosamine 6-phosphate => D-Glucosamine 6-phosphate. N-Acetyl-D-glucosamine 6-phosphate + H2O <=> D-Glucosamine 6-phosphate + Acetate (R02059, EC 3.5.1.25). Catalysed by N-acetylglucosamine-6-phosphate deacetylase: nagA (ECNIH3_06240).
  N-Acetyl-D-glucosamine => N-Acetyl-D-glucosamine 6-phosphate. Protein N(pi)-phospho-L-histidine + N-Acetyl-D-glucosamine <=> Protein histidine + N-Acetyl-D-glucosamine 6-phosphate (R05199, EC 2.7.1.193). Catalysed by sugar PTS system EIIA component: ECNIH3_15490; N-acetylglucosamine PTS system EIICBA or EIICB component: ECNIH3_06250.
  Chitin => Chitobiose. Chitin + H2O <=> Chitobiose + Chitin (R02334, EC 3.2.1.14). Catalysed by chitinase: ECNIH3_07285, ECNIH3_08600.
  Chitobiose => N-Acetyl-D-glucosamine. Chitobiose + H2O <=> 2 N-Acetyl-D-glucosamine (R00022, EC 3.2.1.52). Catalysed by beta-N-acetylhexosaminidase: ECNIH3_08315.
  N-Acetylmuramic acid 6-phosphate <=> N-Acetyl-D-glucosamine 6-phosphate. (R)-Lactate + N-Acetyl-D-glucosamine 6-phosphate <=> N-Acetylmuramic acid 6-phosphate + H2O (R08555, EC 4.2.1.126). Catalysed by N-acetylmuramic acid 6-phosphate etherase: ECNIH3_13725, murQ (ECNIH3_16050).
  N-Acetylmuramate => N-Acetylmuramic acid 6-phosphate. N-Acetylmuramate + Protein N(pi)-phospho-L-histidine <=> N-Acetylmuramic acid 6-phosphate + Protein histidine (R08559, EC 2.7.1.192). Catalysed by sugar PTS system EIIA component: ECNIH3_15490.
  alpha-D-Glucose 6-phosphate <=> beta-D-Fructose 6-phosphate (R02740, EC 5.3.1.9). Catalysed by glucose-6-phosphate isomerase: pgi (ECNIH3_01595).
  alpha-D-Glucose 6-phosphate <=> D-Fructose 6-phosphate (R13199, EC 5.3.1.9). Catalysed by glucose-6-phosphate isomerase: pgi.
  D-Glucose 1-phosphate <=> ADP-glucose. ATP + D-Glucose 1-phosphate <=> Diphosphate + ADP-glucose (R00948, EC 2.7.7.27). Catalysed by glucose-1-phosphate adenylyltransferase: glgC (ECNIH3_20545).
  D-Glucose 1-phosphate => dTDP-glucose. dTTP + D-Glucose 1-phosphate <=> Diphosphate + dTDP-glucose (R02328, EC 2.7.7.24). Catalysed by glucose-1-phosphate thymidylyltransferase: ECNIH3_14035.
  1,4-beta-D-Xylan => D-Xylose. D-Xylose + 1,4-beta-D-Xylan <=> 1,4-beta-D-Xylan + H2O (R01433, EC 3.2.1.37). Catalysed by xylan 1,4-beta-xylosidase: ECNIH3_02715.
  D-Mannose => D-Mannose 6-phosphate. Protein N(pi)-phospho-L-histidine + D-Mannose <=> Protein histidine + D-Mannose 6-phosphate (R02630, EC 2.7.1.191). Catalysed by mannose PTS system EIIAB component: ECNIH3_12770; mannose PTS system EIIC component: ECNIH3_12775; mannose PTS system EIID component: ECNIH3_12780.
  D-Fructose => D-Fructose 6-phosphate. ATP + D-Fructose <=> ADP + D-Fructose 6-phosphate (R00760, EC 2.7.1.4). Catalysed by fructokinase: ECNIH3_04760, ECNIH3_10875.
  D-Glucose => alpha-D-Glucose 6-phosphate. Protein N(pi)-phospho-L-histidine + D-Glucose <=> Protein histidine + alpha-D-Glucose 6-phosphate (R02738, EC 2.7.1.199). Catalysed by sugar PTS system EIIA component: ECNIH3_15490; glucose PTS system EIICB or EIICBA component: ECNIH3_08285; maltose/glucose PTS system EIICB component: ECNIH3_09530, ECNIH3_15890, ECNIH3_17100, ECNIH3_19215; glucose PTS system EIICBA or EIICB component: ECNIH3_05395.
  N-Acetyl-D-galactosamine => N-Acetyl-D-galactosamine 6-phosphate. N-Acetyl-D-galactosamine + Protein N(pi)-phospho-L-histidine <=> N-Acetyl-D-galactosamine 6-phosphate + Protein histidine (R08366, EC 2.7.1.-). Catalysed by N-acetylgalactosamine PTS system EIIA component: ECNIH3_19195; N-acetylgalactosamine PTS system EIIB component: ECNIH3_19180; N-acetylgalactosamine PTS system EIIC component: ECNIH3_19185; N-acetylgalactosamine PTS system EIID component: ECNIH3_19190.
  N-Acetyl-D-galactosamine 6-phosphate => D-Galactosamine 6-phosphate. N-Acetyl-D-galactosamine 6-phosphate + H2O <=> D-Galactosamine 6-phosphate + Acetate (R05168, EC 3.5.1.-). Catalysed by N-acetylgalactosamine-6-phosphate deacetylase: ECNIH3_19200.
  D-Galactosamine => D-Galactosamine 6-phosphate. D-Galactosamine + Protein N(pi)-phospho-L-histidine <=> D-Galactosamine 6-phosphate + Protein histidine (R08367, EC 2.7.1.-). Catalysed by N-acetylgalactosamine PTS system EIIA component: ECNIH3_19195.

## Modules complete in this genome
  UDP-Glc biosynthesis, Glc => UDP-Glc (M00549)
  UDP-Gal biosynthesis, Gal => UDP-Gal (M00554)
  UDP-GlcNAc biosynthesis, prokaryotes, Fru-6P => UDP-GlcNAc (M00909)
  UDP-MurNAc biosynthesis, Fru-6P => UDP-MurNAc (M00995)
  UDP-GlcA/GalA biosynthesis, UDP-Glc => UDP-GlcA => UDP-GalA (M00999)
  GDP-Man biosynthesis, Fru-6P => GDP-Man (M01000)
